Pathway: Citrate cycle (TCA cycle) - Bacillus sp. WR11
KEGG pathway bawr00020
Organism: Bacillus sp. WR11 (Prokaryotes > Bacteria > Bacilli > Bacillus)
Projected from a reference pathway through KEGG orthologs, so not all of it need apply to this organism.
Only part of this genome's gene assignments is listed here.
Class: Metabolism > Carbohydrate metabolism

## Citrate cycle, second carbon oxidation, 2-oxoglutarate => oxaloacetate (module M00011, complete in this genome)
(1) 2-Oxoglutarate + Enzyme N6-(lipoyl)lysine => [Dihydrolipoyllysine-residue succinyltransferase] S-succinyldihydrolipoyllysine. Reaction R00621 then R03316 or R01700.
(2) [Dihydrolipoyllysine-residue succinyltransferase] S-succinyldihydrolipoyllysine <=> Succinyl-CoA + Enzyme N6-(dihydrolipoyl)lysine. Succinyl-CoA + Enzyme N6-(dihydrolipoyl)lysine <=> CoA + [Dihydrolipoyllysine-residue succinyltransferase] S-succinyldihydrolipoyllysine (R02570, EC 2.3.1.61). Catalysed by 2-oxoglutarate dehydrogenase E2 component (dihydrolipoamide succinyltransferase): odhB (D9C22_10405).
(3) Enzyme N6-(dihydrolipoyl)lysine <=> Enzyme N6-(lipoyl)lysine. Enzyme N6-(dihydrolipoyl)lysine + NAD+ <=> Enzyme N6-(lipoyl)lysine + NADH + H+ (R07618, EC 1.8.1.4). Catalysed by dihydrolipoyl dehydrogenase: lpdA (D9C22_04295), lpdA (D9C22_07850), lpdA (D9C22_12820).
(4) Succinyl-CoA <=> Succinate. ATP + Succinate + CoA <=> ADP + Orthophosphate + Succinyl-CoA (R00405, EC 6.2.1.5). Catalysed by succinyl-CoA synthetase alpha subunit: sucD (D9C22_08605).
(5) Succinate <=> Fumarate. Quinone + Succinate <=> Hydroquinone + Fumarate (R02164, EC 1.3.5.1). Catalysed by succinate dehydrogenase flavoprotein subunit: sdhA (D9C22_15215); succinate dehydrogenase iron-sulfur subunit: sdhB (D9C22_15210).
(6) Fumarate <=> (S)-Malate. (S)-Malate <=> Fumarate + H2O (R01082, EC 4.2.1.2). Catalysed by fumarate hydratase, class II: fumC (D9C22_17720).
(7) (S)-Malate <=> Oxaloacetate. (S)-Malate + NAD+ <=> Oxaloacetate + NADH + H+ (R00342, EC 1.1.1.37). Catalysed by malate dehydrogenase: mdh (D9C22_15565).

## Further reactions
Acetyl-CoA + Oxaloacetate <=> Citrate. Citrate + CoA <=> Acetyl-CoA + H2O + Oxaloacetate (R00351, EC 2.3.3.5). Catalysed by 2-methylcitrate synthase: D9C22_15575.
Pyruvate + Thiamin diphosphate => 2-(alpha-Hydroxyethyl)thiamine diphosphate. Pyruvate + Thiamin diphosphate <=> 2-(alpha-Hydroxyethyl)thiamine diphosphate + CO2 (R00014, EC 1.2.4.1). Catalysed by pyruvate dehydrogenase E1 component subunit alpha: D9C22_07835.
2-(alpha-Hydroxyethyl)thiamine diphosphate + Enzyme N6-(lipoyl)lysine <=> [Dihydrolipoyllysine-residue acetyltransferase] S-acetyldihydrolipoyllysine + Thiamin diphosphate (R03270, EC 1.2.4.1). Catalysed by pyruvate dehydrogenase E1 component subunit alpha: D9C22_07835.
Oxaloacetate => Phosphoenolpyruvate. ATP + Oxaloacetate <=> ADP + Phosphoenolpyruvate + CO2 (R00341, EC 4.1.1.49). Catalysed by phosphoenolpyruvate carboxykinase (ATP): pckA (D9C22_16300).
Pyruvate => Oxaloacetate. ATP + Pyruvate + HCO3- <=> ADP + Orthophosphate + Oxaloacetate (R00344, EC 6.4.1.1). Catalysed by pyruvate carboxylase: pyc (D9C22_07980).

## Modules complete in this genome
Citrate cycle, first carbon oxidation, oxaloacetate => 2-oxoglutarate (M00010)
Citrate cycle, second carbon oxidation, 2-oxoglutarate => oxaloacetate (M00011)
Gluconeogenesis, oxaloacetate => fructose-6P (M00003)
Methylcitrate cycle (M00982)
